One subsystem of blankName (saracardoso/Metabolic_Models), a genome-scale metabolic model of Homo sapiens: 84 reactions and 69 genes.

reaction | equation | compartment | EC | gene rule | PMID
MAR07274 | dolichyl-phosphate-D-mannose + G00006 -> dolichyl-phosphate + G10595 + H+ | endoplasmic reticulum | 2.4.1.258 | ALG3 | -
MAR07261 | dolichyl-phosphate + H2O -> dolichol + Pi | endoplasmic reticulum | 2.4.1.256 | ALG10 | - Closed in the default model.
Dolichol Diffusion, Human (Uterus) | dolichol [endoplasmic reticulum] -> dolichol [cytosol] | several | 3.6.1.43 | - | - Closed in the default model.
MAR07263 | CTP + dolichol -> CDP + dolichyl-phosphate + H+ | cytosol | 2.7.1.108 | DOLK | - Closed in the default model.
MAR07264 | dolichyl-phosphate + UDP-N-acetylglucosamine -> N-acetyl-D-glucosaminyldiphosphodolichol + UMP | cytosol | 2.7.8.15 | DPAGT1 | -
MAR07265 | N-acetyl-D-glucosaminyldiphosphodolichol + UDP-N-acetylglucosamine -> H+ + N,N-chitobiosyldiphosphodolichol + UDP | cytosol | 2.4.1.141 | ALG13 or ALG14 | -
MAR07266 | GDP-mannose + N,N-chitobiosyldiphosphodolichol -> beta-D-mannosyldiacetylchitobiosyldiphosphodolichol + GDP + H+ | cytosol | 2.4.1.142 | ALG1 | -
MAR07267 | beta-D-mannosyldiacetylchitobiosyldiphosphodolichol + GDP-mannose -> alpha-D-mannosyl-beta-D-mannosyl-diacetylchitobiosyldiphosphodolichol + GDP + H+ | cytosol | 2.4.1.132 | ALG2 | -
MAR07268 | alpha-D-mannosyl-beta-D-mannosyl-diacetylchitobiosyldiphosphodolichol + GDP-mannose -> G00005 + GDP + H+ | cytosol | 2.4.1.257 | ALG2 | -
MAR07269 | G00005 + GDP-mannose -> G10526 + GDP + H+ | cytosol | 2.4.1.131 | ALG11 | -
MAR07270 | G10526 + GDP-mannose -> G00006 + GDP + H+ | cytosol | 2.4.1.131 | ALG11 | -
MAR07271 | dolichyl-phosphate + GDP-mannose -> dolichyl-phosphate-D-mannose + GDP | cytosol | 2.4.1.83 | (DPM1 and DPM2 and DPM3) or ALG12 | -
UDPglucose:Dolichyl-Phosphate Beta-D-Glucosyltransferase (Liver) | dolichyl-phosphate + UDP-glucose -> UDP + dolichyl-D-glucosyl-phosphate | cytosol | 2.4.1.117 | ALG5 | 8280060
Dolichyl Beta-D-Glucosyl Phosphate Flippase (Liver) | dolichyl-D-glucosyl-phosphate [cytosol] -> dolichyl-D-glucosyl-phosphate [endoplasmic reticulum] | several | - | - | 12137737
MAR07279 | dolichyl-D-glucosyl-phosphate + G00007 -> dolichyl-phosphate + G10598 + H+ | endoplasmic reticulum | 2.4.1.267 | ALG6 | -
MAR07278 | dolichyl-phosphate + UDP-glucose -> dolichyl-D-glucosyl-phosphate + UDP | endoplasmic reticulum | 2.4.1.117 | ALG5 | -
MAR07280 | dolichyl-D-glucosyl-phosphate + G10598 -> dolichyl-phosphate + G10599 + H+ | endoplasmic reticulum | 2.4.1.265 | ALG8 | -
MAR07281 | dolichyl-D-glucosyl-phosphate + G10599 -> (Glc)3 (GlcNAc)2 (Man)9 (PP-Dol)1 + dolichyl-phosphate + H+ | endoplasmic reticulum | 2.4.1.256 | ALG10 or ALG10B or ALG8 | -
MAR07285 | (Glc)3 (GlcNAc)2 (Man)9 (PP-Dol)1 + [protein]-L-asparagine -> (alpha-D-Glucosyl)3-(alpha-D-mannosyl)8-beta-D-mannosyl-diacetylchitobiosyl-L-asparagine (protein) + dolichyl-diphosphate + H+ | endoplasmic reticulum | 2.4.99.18 | (RPN2 and DAD1 and STT3A and RPN1 and DDOST) or (TUSC3 and RPN2 and DAD1 and STT3B and RPN1 and DDOST) | -
MAR07286 | (alpha-D-Glucosyl)3-(alpha-D-mannosyl)8-beta-D-mannosyl-diacetylchitobiosyl-L-asparagine (protein) + H2O -> (alpha-D-Glucosyl)2-(alpha-D-mannosyl)8-beta-D-mannosyl-diacetylchitobiosyl-L-asparagine (protein) + glucose | endoplasmic reticulum | 3.2.1.106 | MOGS | -
MAR07287 | (alpha-D-Glucosyl)2-(alpha-D-mannosyl)8-beta-D-mannosyl-diacetylchitobiosyl-L-asparagine (protein) + H2O -> (alpha-D-Glucosyl)-(alpha-D-mannosyl)8-beta-D-mannosyl-diacetylchitobiosyl-L-asparagine (protein) + glucose | endoplasmic reticulum | 3.2.1.84 | GANAB | -
MAR07288 | (alpha-D-Glucosyl)-(alpha-D-mannosyl)8-beta-D-mannosyl-diacetylchitobiosyl-L-asparagine (protein) + H2O -> glucosyl-(alpha-D-mannosyl)7-beta-D-mannosyl-diacetylchitobiosyl-L-asparagine, isoform C (protein) + mannose | endoplasmic reticulum | - | - | -
MAR07291 | glucosyl-(alpha-D-mannosyl)7-beta-D-mannosyl-diacetylchitobiosyl-L-asparagine, isoform C (protein) + H2O -> glucosyl-(alpha-D-mannosyl)6-beta-D-mannosyl-diacetylchitobiosyl-L-asparagine (protein) + mannose | endoplasmic reticulum | 3.2.1.113 | MAN1A1 or MAN1C1 or MAN1B1 or MAN1A2 | -
MAR07289 | (alpha-D-Glucosyl)-(alpha-D-mannosyl)8-beta-D-mannosyl-diacetylchitobiosyl-L-asparagine (protein) + H2O -> glucosyl-(alpha-D-mannosyl)7-beta-D-mannosyl-diacetylchitobiosyl-L-asparagine, isoform B (protein) + mannose | endoplasmic reticulum | 3.2.1.113 | MAN1A1 or MAN1C1 or MAN1B1 or MAN1A2 | -
MAR07292 | glucosyl-(alpha-D-mannosyl)7-beta-D-mannosyl-diacetylchitobiosyl-L-asparagine, isoform B (protein) + H2O -> glucosyl-(alpha-D-mannosyl)6-beta-D-mannosyl-diacetylchitobiosyl-L-asparagine (protein) + mannose | endoplasmic reticulum | - | - | - Closed in the default model.
MAR07290 | (alpha-D-Glucosyl)-(alpha-D-mannosyl)8-beta-D-mannosyl-diacetylchitobiosyl-L-asparagine (protein) + H2O -> (alpha-D-mannosyl)8-beta-D-mannosyl-diacetylchitobiosyl-L-asparagine (protein) + glucose | endoplasmic reticulum | - | - | -
MAR07293 | (alpha-D-mannosyl)8-beta-D-mannosyl-diacetylchitobiosyl-L-asparagine (protein) + H2O -> (alpha-D-mannosyl)7-beta-D-mannosyl-diacetylchitobiosyl-L-asparagine, isoform B (protein) + mannose | endoplasmic reticulum | 3.2.1.113 | MAN1A1 or MAN1C1 or MAN1B1 or MAN1A2 | -
MAR08691 | dolichyl-diphosphate + H2O -> dolichyl-phosphate + H+ + Pi | endoplasmic reticulum | - | DOLPP1 | -
MAR08692 | dolichyl-D-glucosyl-phosphate + H2O -> dolichyl-phosphate + glucose + H+ | endoplasmic reticulum | - | - | - Closed in the default model.
MAR07275 | dolichyl-phosphate-D-mannose + G10595 -> dolichyl-phosphate + G10596 + H+ | endoplasmic reticulum | 2.4.1.259 | (DPM1 and DPM2 and DPM3) or ALG9 | -
MAR07276 | dolichyl-phosphate-D-mannose + G10596 -> dolichyl-phosphate + G10597 + H+ | endoplasmic reticulum | 2.4.1.260 | ALG12 or ALG3 | -
MAR07277 | dolichyl-phosphate-D-mannose + G10597 -> dolichyl-phosphate + G00007 + H+ | endoplasmic reticulum | 2.4.1.261 | ALG9 | -
MAR07301 | (alpha-D-Glucosyl)3-(alpha-D-mannosyl)8-beta-D-mannosyl-diacetylchitobiosyl-L-asparagine (protein) + 4 H2O -> (alpha-D-mannosyl)7-beta-D-mannosyl-diacetylchitobiosyl-L-asparagine, isoform A (protein) + 3 glucose + mannose | Golgi apparatus | - | - | - Closed in the default model.
MAR07310 | (alpha-D-mannosyl)7-beta-D-mannosyl-diacetylchitobiosyl-L-asparagine, isoform A (protein) + H2O -> (alpha-D-mannosyl)6-beta-D-mannosyl-diacetylchitobiosyl-L-asparagine (protein) (A) + mannose | Golgi apparatus | 3.2.1.113 | MAN1A1 or MAN1C1 or MAN1B1 or MAN1A2 | -
MAR07315 | (alpha-D-mannosyl)6-beta-D-mannosyl-diacetylchitobiosyl-L-asparagine (protein) (A) + H2O -> (alpha-D-mannosyl)5-beta-D-mannosyl-diacetylchitobiosyl-L-asparagine (protein) (C) + mannose | Golgi apparatus | 3.2.1.113 | MAN1A1 or MAN1C1 or MAN1B1 or MAN1A2 | -
MAR07320 | (alpha-D-mannosyl)5-beta-D-mannosyl-diacetylchitobiosyl-L-asparagine (protein) (C) + H2O -> (alpha-D-mannosyl)4-beta-D-mannosyl-diacetylchitobiosyl-L-asparagine (protein) + mannose | Golgi apparatus | 3.2.1.113 | MAN1A1 or MAN1C1 or MAN1B1 or MAN1A2 | -
MAR07323 | (alpha-D-mannosyl)4-beta-D-mannosyl-diacetylchitobiosyl-L-asparagine (protein) + UDP-N-acetylglucosamine -> H+ + nm4masn + UDP | Golgi apparatus | 2.4.1.101 | MGAT1 | -
MAR07324 | 2 H2O + nm4masn -> 2 mannose + nm2masn | Golgi apparatus | 3.2.1.114 | MAN2A1 or MAN2A2 | -
MAR07325 | nm2masn + UDP-N-acetylglucosamine -> H+ + n2m2masn + UDP | Golgi apparatus | 2.4.1.143 | MGAT2 | -
MAR07326 | n2m2masn + UDP-N-acetylglucosamine -> H+ + n2m2nmasn + UDP | Golgi apparatus | 2.4.1.144 | MGAT3 | -
MAR07327 | n2m2masn + UDP-N-acetylglucosamine -> G00020 + H+ + UDP | Golgi apparatus | 2.4.1.145 | MGAT4A or MGAT4B or MGAT4C | - Closed in the default model.
MAR07328 | G00020 + UDP-N-acetylglucosamine -> G00021 + H+ + UDP | Golgi apparatus | 2.4.1.155 | MGAT5 | - Closed in the default model.
MAR07329 | G00021 + UDP-N-acetylglucosamine -> G00022 + H+ + UDP | Golgi apparatus | 2.4.1.201 | MGAT4C | 10570912 Closed in the default model.
MAR07332 | GDP-L-fucose + n2m2masn -> fn2m2masn + GDP + H+ | Golgi apparatus | 2.4.1.68 | FUT8 | -
MAR07333 | fn2m2masn + 2 UDP-galactose -> 2 H+ + l2fn2m2masn + 2 UDP | Golgi apparatus | 2.4.1.38 | B4GALT1 or B4GALT2 or B4GALT5 or B4GALT3 | -
MAR07334 | 2 CMP-N-acetylneuraminate + l2fn2m2masn -> 2 CMP + 2 H+ + PA6 | Golgi apparatus | 2.4.99.1 | ST6GAL1 or ST6GAL2 | -
MAR08693 | n2m2masn + UDP-N-acetylglucosamine -> H+ + n3m2masn + UDP | Golgi apparatus | 2.4.1.145 | MGAT4A or MGAT4B or MGAT4C | - Closed in the default model.
MAR08694 | n3m2masn + UDP-N-acetylglucosamine -> H+ + n4m2masn + UDP | Golgi apparatus | 2.4.1.155 | MGAT5 | - Closed in the default model.
MAR08695 | n4m2masn + UDP-N-acetylglucosamine -> H+ + n5m2masn + UDP | Golgi apparatus | - | - | - Closed in the default model.
MAR07313 | (alpha-D-mannosyl)7-beta-D-mannosyl-diacetylchitobiosyl-L-asparagine, isoform A (protein) + H2O -> (alpha-D-mannosyl)6-beta-D-mannosyl-diacetylchitobiosyl-L-asparagine (protein) (C) + mannose | Golgi apparatus | 3.2.1.113 | MAN1A1 or MAN1C1 or MAN1B1 or MAN1A2 | -
MAR07319 | (alpha-D-mannosyl)6-beta-D-mannosyl-diacetylchitobiosyl-L-asparagine (protein) (C) + H2O -> (alpha-D-mannosyl)5-beta-D-mannosyl-diacetylchitobiosyl-L-asparagine (protein) (C) + mannose | Golgi apparatus | 3.2.1.113 | MAN1A1 or MAN1C1 or MAN1B1 or MAN1A2 | -
MAR07302 | (alpha-D-Glucosyl)2-(alpha-D-mannosyl)8-beta-D-mannosyl-diacetylchitobiosyl-L-asparagine (protein) + 3 H2O -> (alpha-D-mannosyl)7-beta-D-mannosyl-diacetylchitobiosyl-L-asparagine, isoform A (protein) + 2 glucose + mannose | Golgi apparatus | - | - | - Closed in the default model.
MAR07303 | (alpha-D-Glucosyl)-(alpha-D-mannosyl)8-beta-D-mannosyl-diacetylchitobiosyl-L-asparagine (protein) + 2 H2O -> (alpha-D-mannosyl)7-beta-D-mannosyl-diacetylchitobiosyl-L-asparagine, isoform A (protein) + glucose + mannose | Golgi apparatus | - | - | - Closed in the default model.
MAR07304 | glucosyl-(alpha-D-mannosyl)7-beta-D-mannosyl-diacetylchitobiosyl-L-asparagine, isoform C (protein) + 2 H2O -> (alpha-D-mannosyl)6-beta-D-mannosyl-diacetylchitobiosyl-L-asparagine (protein) (C) + glucose + mannose | Golgi apparatus | - | - | - Closed in the default model.
MAR07305 | glucosyl-(alpha-D-mannosyl)7-beta-D-mannosyl-diacetylchitobiosyl-L-asparagine, isoform B (protein) + 2 H2O -> (alpha-D-mannosyl)6-beta-D-mannosyl-diacetylchitobiosyl-L-asparagine (protein) (B2) + glucose + mannose | Golgi apparatus | - | - | -
MAR07317 | (alpha-D-mannosyl)6-beta-D-mannosyl-diacetylchitobiosyl-L-asparagine (protein) (B2) + H2O -> (alpha-D-mannosyl)5-beta-D-mannosyl-diacetylchitobiosyl-L-asparagine (protein) (B1) + mannose | Golgi apparatus | 3.2.1.113 | MAN1A1 or MAN1C1 or MAN1B1 or MAN1A2 | -
MAR07321 | (alpha-D-mannosyl)5-beta-D-mannosyl-diacetylchitobiosyl-L-asparagine (protein) (B1) + H2O -> (alpha-D-mannosyl)4-beta-D-mannosyl-diacetylchitobiosyl-L-asparagine (protein) + mannose | Golgi apparatus | 3.2.1.113 | MAN1A1 or MAN1C1 or MAN1B1 or MAN1A2 | -
MAR07318 | (alpha-D-mannosyl)6-beta-D-mannosyl-diacetylchitobiosyl-L-asparagine (protein) (B2) + H2O -> (alpha-D-mannosyl)5-beta-D-mannosyl-diacetylchitobiosyl-L-asparagine (protein) (B2) + mannose | Golgi apparatus | 3.2.1.113 | MAN1A1 or MAN1C1 or MAN1B1 or MAN1A2 | -
MAR07322 | (alpha-D-mannosyl)5-beta-D-mannosyl-diacetylchitobiosyl-L-asparagine (protein) (B2) + H2O -> (alpha-D-mannosyl)4-beta-D-mannosyl-diacetylchitobiosyl-L-asparagine (protein) + mannose | Golgi apparatus | 3.2.1.113 | MAN1A1 or MAN1C1 or MAN1B1 or MAN1A2 | -
MAR07306 | glucosyl-(alpha-D-mannosyl)6-beta-D-mannosyl-diacetylchitobiosyl-L-asparagine (protein) + 2 H2O -> (alpha-D-mannosyl)5-beta-D-mannosyl-diacetylchitobiosyl-L-asparagine (protein) (B1) + glucose + mannose | Golgi apparatus | - | - | -
MAR07308 | (alpha-D-mannosyl)8-beta-D-mannosyl-diacetylchitobiosyl-L-asparagine (protein) + H2O -> (alpha-D-mannosyl)7-beta-D-mannosyl-diacetylchitobiosyl-L-asparagine, isoform A (protein) + mannose | Golgi apparatus | 3.2.1.113 | MAN1A1 or MAN1C1 or MAN1B1 or MAN1A2 | -
MAR07309 | (alpha-D-mannosyl)8-beta-D-mannosyl-diacetylchitobiosyl-L-asparagine (protein) + H2O -> (alpha-D-mannosyl)7-beta-D-mannosyl-diacetylchitobiosyl-L-asparagine, isoform C (protein) + mannose | Golgi apparatus | 3.2.1.113 | MAN1A1 or MAN1C1 or MAN1B1 or MAN1A2 | -
MAR07314 | (alpha-D-mannosyl)7-beta-D-mannosyl-diacetylchitobiosyl-L-asparagine, isoform C (protein) + H2O -> (alpha-D-mannosyl)6-beta-D-mannosyl-diacetylchitobiosyl-L-asparagine (protein) (C) + mannose | Golgi apparatus | 3.2.1.113 | MAN1A1 or MAN1C1 or MAN1B1 or MAN1A2 | -
MAR07311 | (alpha-D-mannosyl)7-beta-D-mannosyl-diacetylchitobiosyl-L-asparagine, isoform B (protein) + H2O -> (alpha-D-mannosyl)6-beta-D-mannosyl-diacetylchitobiosyl-L-asparagine (protein) (B1) + mannose | Golgi apparatus | 3.2.1.113 | MAN1A1 or MAN1C1 or MAN1B1 or MAN1A2 | -
MAR07316 | (alpha-D-mannosyl)6-beta-D-mannosyl-diacetylchitobiosyl-L-asparagine (protein) (B1) + H2O -> (alpha-D-mannosyl)5-beta-D-mannosyl-diacetylchitobiosyl-L-asparagine (protein) (B1) + mannose | Golgi apparatus | 3.2.1.113 | MAN1A1 or MAN1C1 or MAN1B1 or MAN1A2 | -
MAR07312 | (alpha-D-mannosyl)7-beta-D-mannosyl-diacetylchitobiosyl-L-asparagine, isoform B (protein) + H2O -> (alpha-D-mannosyl)6-beta-D-mannosyl-diacetylchitobiosyl-L-asparagine (protein) (B2) + mannose | Golgi apparatus | 3.2.1.113 | MAN1A1 or MAN1C1 or MAN1B1 or MAN1A2 | -
MAR07580 | H2O + PA6 -> 6-deoxy-L-galactose + de-Fuc form of PA6 | extracellular | 3.2.1.51 | FUCA2 or FUCA1 | -
MAR07582 | H2O + PA6 -> 6-deoxy-L-galactose + de-Fuc form of PA6 | lysosome | 3.2.1.51 | FUCA2 or FUCA1 | -
MAR07574 | de-Fuc form of PA6 + H2O -> [protein]-L-asparagine + de-Fuc form of PA6 (wo peptide linkage) | lysosome | 3.5.1.26 | AGA | -
MAR07575 | de-Fuc form of PA6 (wo peptide linkage) + H2O -> de-Fuc, GlcNAc removed PA6 (wo peptide linkage) + N-acetylglucosamine | lysosome | 3.2.1.96 | ENGASE | -
MAR07576 | de-Fuc, GlcNAc removed PA6 (wo peptide linkage) + 2 H2O -> l2n2m2mn + 2 N-acetylneuraminate | lysosome | 3.4.16.5, 3.2.1.18, 3.2.1.23 | CTSA or NEU2 or NEU3 or GLB1 or NEU4 or NEU1 | -
MAR07577 | 2 H2O + l2n2m2mn -> 2 galactose + n2m2mn | lysosome | 3.1.6.4, 3.2.1.18, 3.2.1.23, 3.4.16.5 | CTSA and GALNS and GLB1 and NEU1 | -
MAR07578 | 2 H2O + n2m2mn -> (alpha-D-mannosyl)2-beta-D-mannosyl-N-acetylglucosamine + 2 N-acetylglucosamine | lysosome | 3.2.1.52 | HEXB or HEXD or HEXA | -
MAR07428 | (alpha-D-mannosyl)2-beta-D-mannosyl-N-acetylglucosamine + 2 H2O -> beta-1,4-mannose-N-acetylglucosamine + 2 mannose | lysosome | 3.2.1.24 | MAN2B2 or MAN2B1 or MAN2C1 | -
MAR07429 | beta-1,4-mannose-N-acetylglucosamine + H2O -> mannose + N-acetylglucosamine | lysosome | 3.2.1.25 | MANBA | -
MAR07585 | H2O + n2m2nmasn -> [protein]-L-asparagine + n2m2nm | lysosome | 3.5.1.26 | AGA | -
MAR07586 | H2O + n2m2nm -> n2m2nmn + N-acetylglucosamine | lysosome | - | ENGASE | -
MAR07587 | 3 H2O + n2m2nmn -> (alpha-D-mannosyl)2-beta-D-mannosyl-N-acetylglucosamine + 3 N-acetylglucosamine | lysosome | 3.2.1.52 | HEXB or HEXD or HEXA | -
MAR01532 | PPi + trans,trans,cis-geranyl-geranyl-pp <-> dimethylallyl-PP + farnesyl-PP | cytosol | 2.5.1.10 | GGPS1 or FDPS | 9741684, 9054372
Farnesyltranstransferase (Trans, Trans, Cis-Geranylgeranyl Diphosphate-Generating) | farnesyl-PP + isopentenyl-pPP -> PPi + trans,trans,cis-geranyl-geranyl-pp | cytosol | 6.3.2.17 | - | - Closed in the default model.
MAR07254 | 16 isopentenyl-pPP + trans,trans,cis-geranyl-geranyl-pp -> dehydrodolichol-diphosphate + 16 PPi | cytosol | 2.5.1.87 | DHDDS | -
MAR07258 | dehydrodolichol-diphosphate + H2O -> dehydrodolichol-phosphate + H+ + Pi | cytosol | - | - | -
MAR07259 | dehydrodolichol-phosphate + H2O -> dehydrodolichol + Pi | cytosol | - | - | -
MAR07260 | dehydrodolichol + H+ + NADPH -> dolichol + NADP+ | cytosol | - | - | -

Genes: GGPS1, FDPS, DHDDS, ALG10, DOLK, DPAGT1, ALG13, ALG14, ALG1, ALG2, ALG11, DPM1, DPM2, DPM3, ALG12, ALG3, ALG9, ALG5, ALG6, ALG8, ALG10B, RPN2, DAD1, STT3A, RPN1, DDOST, TUSC3, STT3B, MOGS, GANAB, MAN1A1, MAN1C1, MAN1B1, MAN1A2, MGAT1, MAN2A1, MAN2A2, MGAT2, MGAT3, MGAT4A, MGAT4B, MGAT4C, MGAT5, FUT8, B4GALT1, B4GALT2, B4GALT5, B4GALT3, ST6GAL1, ST6GAL2, MAN2B2, MAN2B1, MAN2C1, MANBA, AGA, ENGASE, CTSA, NEU2, NEU3, GLB1, NEU4, NEU1, GALNS, HEXB, HEXD, HEXA, FUCA2, FUCA1, DOLPP1

Subsystem: N-glycan metabolism